Amino sugar and nucleotide sugar metabolism in Treponema pallidum
Subsystem of 160.25 (emmamglass/Bacterial_Pathogens_GENRE_Database), a genome-scale metabolic model of Treponema pallidum. It holds 9 reactions and 7 genes.
The model file names no subsystems; reactions are grouped by the subsystem or pathway that their identifiers have in BiGG, VMH, KEGG or MetaCyc, so a group may be only a fragment of its pathway.
Identifiers like ppd:Ppro_2445 are KEGG genes, often of other species, which seem to stand in for this genome's matching genes.

- H2O <-> N-Acetyl-D-glucosaminide in the cytosol. [1,4-(N-Acetyl-beta-D-glucosaminyl)]n glycanohydrolase (EC 3.2.1.14), encoded by ppd:Ppro_2445.
- H2O -> N-Acetyl-beta-D-glucosamine in the cytosol. [1,4-(N-Acetyl-beta-D-glucosaminyl)]n glycanohydrolase (EC 3.2.1.14), encoded by ppd:Ppro_2445.
- UDP-N-acetylglucosamine + Phosphoenolpyruvate -> UDP-N-acetylglucosamine enolpyruvate + Phosphate in the cytosol. Phosphoenolpyruvate:Udp-N-Acetyl-D-Glucosamine 1-Carboxyvinyl-Transferase (EC 2.5.1.7), encoded by tpu:TPADAL_0029.
- UDP-MurNAc + NADP <-> NADPH + H+ + UDP-N-acetylglucosamine enolpyruvate in the cytosol. UDP-N-acetylmuramate:NADP+ oxidoreductase (EC 1.1.1.158, 1.3.1.98), encoded by tpa:TP_0090.
- UDP-MurNAc + NAD <-> NADH + H+ + UDP-N-acetylglucosamine enolpyruvate in the cytosol. UDP-N-acetylmuramate:NADP+ oxidoreductase (EC 1.1.1.158, 1.3.1.98), encoded by tpa:TP_0090.
- UDP-N-acetylglucosamine -> UDP-2-acetamido-2,6-dideoxy-beta-L-arabino-4-hexulose + H2O in the cytosol. Udp-N-Acetylglucosamine Hydro-Lyase (Inverting; Udp-2-Acetamido-2,6-Dideoxy-Beta-L-Arabino-Hexos-4-Ulose-Forming) (EC 4.2.1.115), encoded by halp:DOS48_05285.
- GLUM + ATP <-> D-Glucosamine phosphate + ADP + H+ in the cytosol. Atp:D-Glucosamine 6-Phosphotransferase (EC 2.7.1.1, 2.7.1.8), encoded by tpa:TP_0505.
- UDP-L-Ara4O + L-Glutamate <-> UDP-L-Ara4N + 2-Oxoglutarate in the cytosol. rxn07474 (EC 2.6.1.87, 2.6.1.92), encoded by sfc:Spiaf_2221.
- 2,4-Bis(acetamido)-2,4,6-trideoxy-beta-L-altropyranose + H2O + Phosphoenolpyruvate -> 5,7-Bis(acetylamino)-3,5,7,9-tetradeoxy-L-glycero-alpha-L-manno-2-nonulopyranosonic acid + Phosphate in the cytosol. phosphoenolpyruvate:2,4-bis(acetylamino)-2,4,6-trideoxy-beta-L-altropyranose transferase (phosphate-hydrolysing, 2,7-acetylamino-transfering, 2-carboxy-2-oxoethyl-forming) (EC 2.5.1.97), encoded by nap:C3L23_08285.